Transport, Outer Membrane in Bifidobacterium pseudolongum PV8 2
Subsystem of EMBL GEMs Bifidobacterium pseudolongum PV8 2, a genome-scale metabolic model of Bifidobacterium pseudolongum PV8 2. It holds 3 reactions.
The model file names no subsystems; reactions are grouped by the subsystem or pathway that their identifiers have in BiGG, VMH, KEGG or MetaCyc, so a group may be only a fragment of its pathway.

1. 1,4-alpha-D-glucan transport via diffusion (extracellular to periplasm) irreversible, EC 2.4.1.161
   1,4-alpha-D-glucan [extracellular space] -> 1,4-alpha-D-glucan [periplasm]

2. Fatty acid (dodecanoate) transport via facilitated irreversible diffusion (extracellular to periplasm)
   Dodecanoate (n-C12:0) [extracellular space] -> Dodecanoate (n-C12:0) [periplasm]

3. 4-hydroxyphenylacetate transport via diffusion (extracellular to periplasm)
   4-Hydroxyphenylacetate [extracellular space] <-> 4-Hydroxyphenylacetate [periplasm]